Transport, Outer Membrane Porin in Enterococcus faecalis
Subsystem of Enterococcus faecalis (RamanLab/Metabolic-Modelling-of-the-ISS-Microbiome), a genome-scale metabolic model of Enterococcus faecalis. It holds 5 reactions and 3 genes.
The model file names no subsystems; reactions are grouped by the subsystem or pathway that their identifiers have in BiGG, VMH, KEGG or MetaCyc, so a group may be only a fragment of its pathway.

- O2 [extracellular space] → O2 [cytosol]. O2 transport via diffusion, no gene assigned. MetaNetX MNXR102090.
- CO2 [extracellular space] ⇌ CO2 [cytosol]. CO2 transporter via diffusion, no gene assigned. MetaNetX MNXR96810.
- Co2+ [cytosol] ⇌ Co2+ [extracellular space]. cobalt (Co+2) transport via diffusion (extracellular to periplasm), encoded by EA81_RS02870. Rhea 32780; MetaNetX MNXR96821.
- Cl- [cytosol] ⇌ Cl- [extracellular space]. chloride (Cl-1) transport via diffusion (extracellular to periplasm), encoded by EA81_RS10900 or EA81_RS10900. MetaNetX MNXR96797.
- K+ [cytosol] → K+ [extracellular space]. Potassium uptake (EC 1.A.1.-.-), encoded by EA81_RS03980. MetaNetX MNXR100950.

Genes: EA81_RS02870, EA81_RS10900, EA81_RS03980